Organism: Rattus norvegicus
Category: Metabolite Pathway / Metabolic

Description:
A triglyceride (TG, triacylglycerol, TAG, or triacylglyceride) is an ester derived from glycerol and three fatty acids. Triglycerides are the main constituents of body fat in humans and other animals, as well as vegetable fat. They are also present in the blood to enable the bidirectional transference of adipose fat and blood glucose from the liver, and are a major component of human skin oils (Wikipedia). De novo biosynthesis of triglycerides is also known as the phosphatidic acid pathway, and it is mainly associated with the liver and adipose tissue. All membrane-localized enzymes are coloured dark green in the image. First, dihydroxyacetone phosphate (or glycerone phosphate) from glycolysis is used by the cytosolic enzyme glycerol-3-phosphate dehydrogenase [NAD(+)] to synthesize sn-glycerol 3-phosphate. Second, the mitochondrial outer membrane enzyme glycerol-3-phosphate acyltransferase esterifies an acyl-group to the sn-1 position of sn-glycerol 3-phosphate to form 1-acyl-sn-glycerol 3-phosphate (lysophosphatidic acid or LPA). The next three steps are localized to the endoplasmic reticulum membrane. The enzyme 1-acyl-sn-glycerol-3-phosphate acyltransferase converts LPA into phosphatidic acid (1,2-diacyl-sn-glycerol 3-phosphate) by esterifying an acyl-group to the sn-2 position of the glycerol backbone. Next, magnesium-dependent phosphatidate phosphatase catalyzes the conversion of phosphatidic acid into diacylglycerol. Last, the enzyme diacylglycerol O-acyltransferase synthesizes triacylglycerol from diacylglycerol and a fatty acyl-CoA.

Steps:
1. NADH + Dihydroxyacetone phosphate + Hydrogen Ion => NAD + Glycerol 3-phosphate; enzyme: Glycerol-3-phosphate dehydrogenase [NAD(+)], cytoplasmic (Gpd1l)
2. Linoleoyl-CoA + Glycerol 3-phosphate => Coenzyme A + LPA(18:2(9Z,12Z)/0:0); enzyme: Glycerol-3-phosphate acyltransferase 2, mitochondrial (Gpat2)
3. Transport: LPA(18:2(9Z,12Z)/0:0) [Mitochondrial Outer Membrane] => LPA(18:2(9Z,12Z)/0:0) [Endoplasmic Reticulum Membrane]
4. LPA(18:2(9Z,12Z)/0:0) + Dihomo-gamma-Linolenoyl-CoA => Coenzyme A + PA(18:2(9Z,12Z)/20:3(8Z,11Z,14Z)); enzyme: 1-acylglycerol-3-phosphate O-acyltransferase 1
5. Water + PA(18:2(9Z,12Z)/20:3(8Z,11Z,14Z)) => DG(18:2(9Z,12Z)/20:3(8Z,11Z,14Z)/0:0) + Phosphate; enzyme: Lipin 2
6. DG(18:2(9Z,12Z)/20:3(8Z,11Z,14Z)/0:0) + Docosadienoyl-CoA => Coenzyme A + TG(18:2(9Z,12Z)/20:3(8Z,11Z,14Z)/22:2(13Z,16Z)); enzyme: Diacylglycerol O-acyltransferase (Dgat1)

Linked pathways:
Glycolysis via Dihydroxyacetone phosphate

Proteins:
Glycerol-3-phosphate dehydrogenase [NAD(+)] (Gpd1l, D3ZAP9); Glycerol-3-phosphate acyltransferase 2, mitochondrial (Gpat2, D3ZI76); 1-acylglycerol-3-phosphate O-acyltransferase 1; Lipin 2; Diacylglycerol O-acyltransferase 1 (Dgat1, Q9ERM3)

Metabolites:
Coenzyme A; DG(18:2(9Z,12Z)/20:3(8Z,11Z,14Z)/0:0); Dihomo-gamma-Linolenoyl-CoA; Dihydroxyacetone phosphate; Docosadienoyl-CoA; Glycerol 3-phosphate; Hydrogen Ion; LPA(18:2(9Z,12Z)/0:0); Linoleoyl-CoA; NAD; NADH; PA(18:2(9Z,12Z)/20:3(8Z,11Z,14Z)); Phosphate; TG(18:2(9Z,12Z)/20:3(8Z,11Z,14Z)/22:2(13Z,16Z)); Water

References:
PMID 15057822, PMID 22673903

Pathway: De Novo Triacylglycerol Biosynthesis TG(18:2(9Z,12Z)/20:3(8Z,11Z,14Z)/22:2(13Z,16Z)) (SMP0090797, PW091817)